One subsystem of ZS_bin_23_pep (JianfengLiu1/Biohydrogen_GEMs_iMeta), a genome-scale metabolic model of an organism or community that the file does not name: 12 reactions and 12 genes.
The model file names no subsystems; reactions are grouped by the subsystem or pathway that their identifiers have in BiGG, VMH, KEGG or MetaCyc, so a group may be only a fragment of its pathway.

1. Glucose 6-phosphate dehydrogenase, EC 1.1.1.363, 1.1.1.49
   D-Glucose 6-phosphate + NADP+ ⇌ 6-phospho-D-glucono-1,5-lactone + H+ + NADPH  (cytosol)

2. 6-phosphogluconolactonase, EC 3.1.1.31
   6-phospho-D-glucono-1,5-lactone + H2O → 6-Phospho-D-gluconate + H+  (cytosol)
   Genes: ZS_bin_23_GM000729

3. 6-phosphogluconate dehydratase, EC 4.2.1.12
   6-Phospho-D-gluconate → 2-Dehydro-3-deoxy-D-gluconate 6-phosphate + H2O  (cytosol)
   Genes: ZS_bin_23_GM000316 or ZS_bin_23_GM001067

4. 2-dehydro-3-deoxy-phosphogluconate aldolase, EC 4.1.2.14, 4.1.2.55
   2-Dehydro-3-deoxy-D-gluconate 6-phosphate → Glyceraldehyde 3-phosphate + Pyruvate  (cytosol)
   Genes: ZS_bin_23_GM000950

5. Transketolase, EC 2.2.1.1
   Alpha-D-Ribose 5-phosphate + D-Xylulose 5-phosphate ⇌ Glyceraldehyde 3-phosphate + Sedoheptulose 7-phosphate  (cytosol)
   Genes: ZS_bin_23_GM000088 or ZS_bin_23_GM000089 or ZS_bin_23_GM000769 or ZS_bin_23_GM000770 or (ZS_bin_23_GM000088 and ZS_bin_23_GM000089)

6. Transketolase, EC 2.2.1.1
   D-Erythrose 4-phosphate + D-Xylulose 5-phosphate ⇌ D-Fructose 6-phosphate + Glyceraldehyde 3-phosphate  (cytosol)
   Genes: ZS_bin_23_GM000088 or ZS_bin_23_GM000089 or ZS_bin_23_GM000769 or ZS_bin_23_GM000770 or (ZS_bin_23_GM000088 and ZS_bin_23_GM000089)

7. Phosphogluconate dehydrogenase, EC 1.1.1.351, 1.1.1.44
   6-Phospho-D-gluconate + NADP+ → CO2 + NADPH + D-Ribulose 5-phosphate  (cytosol)

8. Ribulose 5-phosphate 3-epimerase, EC 5.1.3.1
   D-Ribulose 5-phosphate ⇌ D-Xylulose 5-phosphate  (cytosol)
   Genes: ZS_bin_23_GM000273 or ZS_bin_23_GM000317

9. Ribose-5-phosphate isomerase, EC 5.3.1.6
   Alpha-D-Ribose 5-phosphate ⇌ D-Ribulose 5-phosphate  (cytosol)
   Genes: ZS_bin_23_GM001300

10. Glucose 6 phosphate isomerase, EC 5.1.3.15, 5.3.1.9
   D-Glucose 6-phosphate ⇌ Beta D glucose 6 phosphate  (cytosol)
   Genes: ZS_bin_23_GM001418

11. Sedoheptulose-bisphosphatase, EC 3.1.3.11, 3.1.3.37
   Sedoheptulose 1,7-bisphosphate + H2O → Phosphate + Sedoheptulose 7-phosphate  (cytosol)

12. Sedoheptulose 1,7-bisphosphate D-glyceraldehyde-3-phosphate-lyase, EC 4.1.2, 4.1.2.13
   Sedoheptulose 1,7-bisphosphate ⇌ Dihydroxyacetone phosphate + D-Erythrose 4-phosphate  (cytosol)

Genes: ZS_bin_23_GM000950, ZS_bin_23_GM000316, ZS_bin_23_GM001067, ZS_bin_23_GM001418, ZS_bin_23_GM000729, ZS_bin_23_GM000273, ZS_bin_23_GM000317, ZS_bin_23_GM001300, ZS_bin_23_GM000088, ZS_bin_23_GM000089, ZS_bin_23_GM000769, ZS_bin_23_GM000770

Subsystem: Pentose phosphate pathway